Gut microbiome atlas model msp_0577: D-Glutamine and D-glutamate metabolism
Organism: [Clostridium] sp. CAG:1013 (metagenomic species pangenome msp_0577)
3 reactions.
The model file names no subsystems; reactions are grouped by the subsystem or pathway that their identifiers have in BiGG, VMH, KEGG or MetaCyc, so a group may be only a fragment of its pathway.

reaction | equation | compartment | EC | gene rule | PMID
L-Glutamate racemase | L-Glutamate <-> D-Glutamate | cytosol | 5.1.1.3 | - | -
UDP-N-acetylmuramoyl-L-alanine:D-glutamate ligase(ADP-forming) | ATP + D-Glutamate + UDP-N-acetylmuramoyl-L-alanine -> ADP + Phosphate + H+ + UDP-N-acetylmuramoyl-L-alanyl-D-glutamate | cytosol | 6.3.2.9 | - | -
UDP-N-acetylmuramate:L-alanine ligase (ADP-forming) | ATP + L-Alanine + UDP-MurNAc -> ADP + Phosphate + H+ + UDP-N-acetylmuramoyl-L-alanine | cytosol | 6.3.2.8 | - | -